4-hydroxy-2(1H)-quinolone biosynthesis in an organism or community that the file does not name
Subsystem of Oscillatoria-nigro-viridis (paromita98/RECONSTRUCTION-OF-GENOME-SCALE-METABOLIC-MODEL), a genome-scale metabolic model of an organism or community that the file does not name. It holds 4 reactions and 2 genes.

1. chorismate pyruvate-lyase (amino-accepting; anthranilate-forming) (rxn00726_c0), EC 4.1.3.27
   NH3 + Chorismate => H2O + H+ + Pyruvate + Anthranilate  (cytosol)
   Genes: NC_019729_1_6980621_6980040 and NC_019729_1_6995367_6996836

2. Anthranilate:CoA ligase (AMP-forming) (rxn00723_c0), EC 6.2.1.32
   ATP + CoA + Anthranilate => PPi + AMP + Anthranilyl-CoA  (cytosol)

3. Chorismate pyruvate-lyase (amino-accepting) (rxn00727_c0), EC 4.1.3.27
   L-Glutamine + Chorismate => H+ + Pyruvate + L-Glutamate + Anthranilate  (cytosol)
   Genes: NC_019729_1_6980621_6980040 and NC_019729_1_6995367_6996836

4. N-Methylanthranilate:CoA ligase (AMP-forming) (rxn05125_c0), EC 6.2.1.32
   ATP + CoA + N-Methylanthranilate => PPi + AMP + N-Methylanthraniloyl-CoA  (cytosol)

Genes: NC_019729_1_6980621_6980040, NC_019729_1_6995367_6996836